Galactose metabolism in Escherichia coli O157:H7 str. EDL933
Subsystem of Path2Models BMID000000141006, a genome-scale metabolic model of Escherichia coli O157:H7 str. EDL933. It holds 32 reactions and 36 genes.
The model assigns no subsystems; reactions are grouped by the KEGG pathway of their KEGG reaction, so a group may be only a fragment of its pathway. Arrows are two-way because the pipeline did not curate directions.

1. alpha-D-Glucose 1-phosphate 1,6-phosphomutase (MNXR34277_i), EC 5.4.2.10, 5.4.2.2, 5.4.2.5, 5.4.2.6, 5.4.2.8
   alpha-D-glucose 6-phosphate(2-) <-> alpha-D-glucose 1-phosphate(2-)  (intracellular)
   Genes: Z0837

2. UTP:alpha-D-glucose-1-phosphate uridylyltransferase (MNXR37123_i), EC 2.7.7.9
   H(+) + diphosphate(3-) + UDP-D-glucose(2-) <-> H(+) + UTP (3-) + alpha-D-glucose 1-phosphate(2-)  (intracellular)
   Genes: Z2012 or Z3205

3. UDP-glucose:alpha-D-galactose-1-phosphate uridylyltransferase (MNXR56013_i), EC 2.7.7.12
   alpha-D-galactose 1-phosphate(2-) + UDP-D-glucose(2-) <-> alpha-D-glucose 1-phosphate(2-) + UDP-alpha-D-galactose  (intracellular)
   Genes: Z0928

4. UDP-glucose 4-epimerase (MNXR55998_i), EC 5.1.3.2
   UDP-D-glucose(2-) <-> UDP-alpha-D-galactose  (intracellular)
   Genes: Z0929

5. UTP:alpha-D-galactose-1-phosphate uridylyltransferase (MNXR55540_i), EC 2.7.7.10
   H(+) + diphosphate(3-) + UDP-alpha-D-galactose <-> H(+) + UTP (3-) + alpha-D-galactose 1-phosphate(2-)  (intracellular)
   Genes: Z0928

6. ATP:D-galactose 1-phosphotransferase (MNXR32659_i), EC 2.7.1.6
   H(+) + alpha-D-galactose 1-phosphate(2-) + ADP <-> ATP + D-galactopyranose  (intracellular)
   Genes: Z0927

7. R03634 (MNXR35877_i), EC 3.2.1.22
   raffinose + D-galactopyranose <-> stachyose + H2O  (intracellular)
   Genes: Z5721

8. Stachyose fructohydrolase (MNXR59507_i), EC 3.2.1.26
   stachyose + H2O <-> beta-D-fructofuranose + manninotriose  (intracellular)
   Genes: Z3625

9. R05549 (MNXR59878_i), EC 3.2.1.22
   melibiose + D-galactopyranose <-> manninotriose + H2O  (intracellular)
   Genes: Z5721

10. sucrose glucohydrolase (MNXR55928_i), EC 3.2.1.10, 3.2.1.20, 3.2.1.26, 3.2.1.48
   sucrose + H2O <-> beta-D-fructofuranose + D-glucopyranose  (intracellular)
   Genes: Z0501 or Z5414

11. Raffinose fructohydrolase (MNXR55876_i), EC 3.2.1.26
   H2O + raffinose <-> melibiose + beta-D-fructofuranose  (intracellular)
   Genes: Z3625

12. melibiose galactohydrolase (MNXR31035_i), EC 3.2.1.20, 3.2.1.22
   melibiose + H2O <-> D-glucopyranose + D-galactopyranose  (intracellular)
   Genes: Z5721

13. Raffinose galactohydrolase (MNXR32322_i), EC 3.2.1.22
   H2O + raffinose <-> sucrose + D-galactopyranose  (intracellular)
   Genes: Z5721

14. Galactosylglycerol galactohydrolase (MNXR31560_i), EC 3.2.1.22
   H2O + 3-beta-D-galactosyl-sn-glycerol <-> alditol + D-galactopyranose  (intracellular)
   Genes: Z5721

15. Epimelibiose galactohydrolase (MNXR31168_i), EC 3.2.1.22
   H2O + Epimelibiose <-> D-mannopyranose + D-galactopyranose  (intracellular)
   Genes: Z5721

16. Melibiitol galactohydrolase (MNXR55703_i), EC 3.2.1.22
   H2O + 1-O-β-D-glucopyranosyl-D-mannitol <-> D-glucitol + D-galactopyranose  (intracellular)
   Genes: Z5721

17. 3-O-alpha-D-Galactosyl-1D-myo-inositol galactohydrolase (MNXR31508_i), EC 3.2.1.22
   H2O + alpha-D-galactosyl-(1->3)-1D-myo-inositol <-> myo-inositol + D-galactopyranose  (intracellular)
   Genes: Z5721

18. Lactose galactohydrolase (MNXR35625_i), EC 3.2.1.108, 3.2.1.23
   H2O + lactose <-> D-galactopyranose + alpha-D-glucose  (intracellular)
   Genes: Z0440 or Z4429 or Z4430

19. ATP:alpha-D-glucose 6-phosphotransferase (MNXR14890_i), EC 2.7.1.1, 2.7.1.2
   H(+) + alpha-D-glucose 6-phosphate(2-) + ADP <-> ATP + alpha-D-glucose  (intracellular)
   Genes: Z3654

20. alpha-D-Glucose 6-phosphate phosphohydrolase (MNXR14892_i), EC 3.1.3.9
   H2O + alpha-D-glucose 6-phosphate(2-) <-> phosphate + alpha-D-glucose  (intracellular)
   Genes: Z3654

21. Galactan galactohydrolase (MNXR59222_i), EC 3.2.1.23
   H2O + galactan <-> galactan + D-galactopyranose  (intracellular)
   Genes: Z0440

22. UTP:D-Tagatose 6-phosphate 1-phosphotransferase (MNXR59464_i), EC 2.7.1.11
   2 H(+) + D-tagatose 1,6-bisphosphate + UDP <-> UTP (3-) + D-tagatofuranose 6-phosphate(2-)  (intracellular)
   Genes: Z2752 or Z5460

23. Galactitol-1-phosphate:NAD oxidoreductase (MNXR2713_i), EC 1.1.1.-, 1.1.1.251
   H(+) + NADH(2-) + D-tagatofuranose 6-phosphate(2-) <-> galactitol 1-phosphate + NAD(+)  (intracellular)
   Genes: Z3254

24. Protein-N(pai)-phosphohistidine:sugar N(pai)-phosphotransferase (MNXR16200_i), EC 2.7.1.69
   2 H(+) + galactitol 1-phosphate + Protein histidine <-> galactitol + Protein N(pi)-phospho-L-histidine  (intracellular)
   Genes: Z3255 or Z3256 or Z3257 or Z4875 or Z4876 or Z4877

25. Protein-N(pai)-phosphohistidine:N-Acetyl-D-galactosamine N(pai)-phosphotransferase (MNXR60756_i), EC 2.7.1.69
   2 H(+) + Protein histidine + N-acetyl-D-galactosamine 6-phosphate <-> N-acetyl-D-galactosamine + Protein N(pi)-phospho-L-histidine  (intracellular)
   Genes: Z4485 or Z4486 or Z4487 or Z4488

26. Protein-N(pai)-phosphohistidine:D-Galactosamine N(pai)-phosphotransferase (MNXR60757_i), EC 2.7.1.69
   2 H(+) + D-galactosamine 6-phosphate + Protein histidine <-> Protein N(pi)-phospho-L-histidine + D-Chondrosamine  (intracellular)
   Genes: Z4488 or Z4492 or Z4493 or Z4494

27. ATP:D-tagatose-6-phosphate 1-phosphotransferase (MNXR4173_i), EC 2.7.1.11, 2.7.1.144, 2.7.1.145, 2.7.1.56
   H(+) + D-tagatose 1,6-bisphosphate + ADP <-> ATP + D-tagatofuranose 6-phosphate(2-)  (intracellular)
   Genes: Z2752 or Z5460

28. CTP:D-Tagatose 6-phosphate 1-phosphotransferase (MNXR59463_i), EC 2.7.1.11
   2 H(+) + D-tagatose 1,6-bisphosphate + CDP <-> CTP(3-) + D-tagatofuranose 6-phosphate(2-)  (intracellular)
   Genes: Z2752 or Z5460

29. ITP:D-Tagatose 6-phosphate 1-phosphotransferase (MNXR59465_i), EC 2.7.1.11
   2 H(+) + D-tagatose 1,6-bisphosphate + IDP <-> ITP(3-) + D-tagatofuranose 6-phosphate(2-)  (intracellular)
   Genes: Z2752 or Z5460

30. R08365 (MNXR60755_i), EC 3.5.99.-, 5.3.1.-
   H(+) + H2O + D-galactosamine 6-phosphate <-> H(+) + NH4(+) + D-tagatofuranose 6-phosphate(2-)  (intracellular)
   Genes: Z4497m

31. D-tagatose 1,6-bisphosphate D-glyceraldehyde-3-phosphate-lyase (glycerone-phosphate-forming) (MNXR5031_i), EC 4.1.2.40
   D-tagatose 1,6-bisphosphate <-> D-glyceraldehyde 3-phosphate + glycerone phosphate  (intracellular)
   Genes: Z3258 or Z3259 or Z4484 or Z4491

32. N-acetyl-D-galactosamine 6-phosphate amidohydrolase (MNXR59797_i), EC 3.5.1.25
   H2O + N-acetyl-D-galactosamine 6-phosphate <-> acetate + D-galactosamine 6-phosphate  (intracellular)
   Genes: Z4489